Organism: Escherichia coli
Category: Metabolic

Description
Phospholipids are membrane components in E. coli. The major phospholipids of E. coli are phosphatidylethanolamine, phosphatidylglycerol and cardiolipin. All phospholipids contain sn-glycerol-3-phosphate esterified with fatty acids at the sn-1 and sn-2 positions. The reaction starts from a glycerone phosphate (dihydroxyacetone phosphate) produced in glycolysis. The glycerone phosphate is transformed to a sn-glycerol 3-phosphate (glycerol 3 phosphate) by NADPH driven glycerol-3-phosphate dehydrogenase. Sn-glycerol 3-phosphate is transformed to a 1-acyl-sn-glycerol 3-phosphate(1-oleyl-2-lyso-phosphatidate , 1-palmitoylglycerol 3-phosphate , 1-stearoyl-sn-glycerol 3-phosphate). This can be achieve by a sn-glycerol-3-phosphate 1-0-acyltransferase that interacts either with a long-chain acyl-CoA or with an acyl-[acp]. The 1-acyl-sn-glycerol 3-phosphate is transformed into a 1,2-diacyl-sn-glycerol 3-phosphate through a 1-acylglycerol-3-phosphate O-acyltransferase. This compound is then converted into a CPD-diacylglycerol through a CTP (phosphatidate cytididyltransferase. CPD-diacylglycerol can be transformed either to a L-1-phosphatidylserine or a L-1-phosphatidylglycerol-phosphate through a phosphatidylserine synthase or a phosphatidylglycerophosphate synthase respectively. The L-1-phosphatidylserine transforms into L-1-phosphatidylethanolamine through a phosphatidylserine decarboxylase, o the other hand L-1-phosphatidylglycerol-phosphate gets transformed into a L-1-phosphatidyl-glycerol through a phosphatidylglycerophosphatase. These 2 products combines produce a cardiolipin and a ethanolamine. The L-1 phosphatidyl-glycerol can also interact with cardiolipin synthase resulting in a glycerol and a cardiolipin.

References
PMID 26443744

Pathway: Phospholipid Biosynthesis CL(14:1(9Z)/16:1(11Z)/18:0/24:0) (PW760400)